Pathway: Oxidative phosphorylation - Helicobacter pylori 908
KEGG pathway hpi00190
Organism: Helicobacter pylori 908 (Prokaryotes > Bacteria > Campylobacterota > Helicobacter)
The steps and any description are KEGG's general ones. This genome's genes are matched to them by orthology.
Class: Metabolism > Energy metabolism

## Reactions
- Succinate + Quinone => Fumarate + Hydroquinone. Quinone + Succinate <=> Hydroquinone + Fumarate (R02164, EC 1.3.5.1). Catalysed by succinate dehydrogenase flavoprotein subunit: hp908_0201; succinate dehydrogenase iron-sulfur subunit: hp908_0200; succinate dehydrogenase subunit C: frdC (hp908_0202).
- Ubiquinone + NADH + H+ => Ubiquinol + NAD+. Ubiquinone + NADH + H+ + 4 H+ <=> Ubiquinol + NAD+ + 4 H+ (R11945, EC 7.1.1.2). Catalysed by NADH-quinone oxidoreductase subunit A: nuoA (hp908_1260); NADH-quinone oxidoreductase subunit B: nuoB (hp908_1261); NADH-quinone oxidoreductase subunit C: nuoC (hp908_1262); NADH-quinone oxidoreductase subunit E: nuoE (hp908_1264); NADH-quinone oxidoreductase subunit F: nuoG1 (hp908_1265); NADH-quinone oxidoreductase subunit G: nuoG2 (hp908_1266); NADH-quinone oxidoreductase subunit H: nuoH (hp908_1267); NADH-quinone oxidoreductase subunit I: nuoI (hp908_1268); NADH-quinone oxidoreductase subunit J: nuoJ (hp908_1269); NADH-quinone oxidoreductase subunit K: nuoK (hp908_1270); NADH-quinone oxidoreductase subunit L: nuoL (hp908_1271); NADH-quinone oxidoreductase subunit M: nuoM (hp908_1272); NADH-quinone oxidoreductase subunit N: nuoN (hp908_1273).

## Other genes on the map
- fixN (hp908_0153): cytochrome c oxidase subunit [K00404; EC 7.1.1.9]
- fixO (hp908_0154): cytochrome c oxidase subunit [K00405]
- fixQ (hp908_0155): cytochrome c oxidase subunit [K00407]
- fixP (hp908_0156): cytochrome c oxidase subunit [K00406]
- ppk (hp908_0453): Polyphosphate kinase [K00937; EC 2.7.4.1]
- ppa (hp908_0631): inorganic pyrophosphatase [K01507; EC 3.6.1.1]
- atpB (hp908_0844): ATP synthase A chain [K02108]
- hp908_1110: Histidinol dehydrogenase [K02109]
- atpC (hp908_1127): ATP synthase epsilon chain [K02114]
- atpD (hp908_1128): ATP synthase beta chain [K02112; EC 7.1.2.2, 7.2.2.1]
- atpG (hp908_1129): ATP synthase gamma chain [K02115]
- atpA (hp908_1130): ATP synthase alpha chain [K02111; EC 7.1.2.2, 7.2.2.1]
- atpH (hp908_1131): ATP synthase delta chain [K02113]
- atpF1 (hp908_1132): ATP synthaseB chain [K02109]
- atpF2 (hp908_1133): ATP synthaseB chain [K02109]
- atpE (hp908_1213): ATP synthase C chain [K02110]
- hp908_1227: Cytochrome C553 [K08738]
- hp908_1564: Ubiquinol-cytochrome C reductase iron-sulfur subunit [K00411; EC 7.1.1.8]
- hp908_1565: Ubiquinol-cytochrome c reductase cytochrome B subunit [K00412]
- petC (hp908_1566): ubiquinol cytochrome C oxidoreductase cytochrome C1 subunit [K00413]

## Compounds on the reference map, across all species
H2O; ATP; NAD+; NADH; Oxygen; ADP; Orthophosphate; Diphosphate; Succinate; H+; Fumarate; Triphosphate

## Modules complete in this genome
- Cytochrome c oxidase, cbb3-type (M00156)
- Cytochrome bc1 complex respiratory unit (M00151)
- F-type ATPase, prokaryotes and chloroplasts (M00157)
